Plasmodium vivax Sal-1_GCF_000002415.2.faa (wupeng1998/PEAR): Cell Envelope Biosynthesis
Organism: Plasmodium vivax
23 reactions and 3 genes.
The model file names no subsystems; reactions are grouped by the subsystem or pathway that their identifiers have in BiGG, VMH, KEGG or MetaCyc, so a group may be only a fragment of its pathway.

1. D-alanine-D-alanine ligase (reversible), EC 6.3.2.4
   2 D-Alanine + ATP <=> ADP + D-Alanyl-D-alanine + H+ + Phosphate  (cytosol)

2. UDP-N-acetylmuramoyl-L-alanyl-D-glutamyl-meso-2,6-diaminopimeloyl-D-alanyl-D-alanine synthetase, EC 6.3.2.10
   D-Alanyl-D-alanine + ATP + UDP-N-acetylmuramoyl-L-alanyl-D-gamma-glutamyl-meso-2,6-diaminopimelate => ADP + H+ + Phosphate + UDP-N-acetylmuramoyl-L-alanyl-D-glutamyl-meso-2,6-diaminopimeloyl-D-alanyl-D-alanine  (cytosol)

3. Phospho-N-acetylmuramoyl-pentapeptide-transferase (meso-2,6-diaminopimelate), EC 2.7.8.13
   Undecaprenyl phosphate + UDP-N-acetylmuramoyl-L-alanyl-D-glutamyl-meso-2,6-diaminopimeloyl-D-alanyl-D-alanine => Undecaprenyl-diphospho-N-acetylmuramoyl-L-alanyl-D-glutamyl-meso-2,6-diaminopimeloyl-D-alanyl-D-alanine + UMP  (cytosol)

4. UDP-N-acetylglucosamine-N-acetylmuramyl-(pentapeptide)pyrophosphoryl-undecaprenol N-acetylglucosamine transferase, EC 2.4.1.227
   UDP-N-acetyl-D-glucosamine + Undecaprenyl-diphospho-N-acetylmuramoyl-L-alanyl-D-glutamyl-meso-2,6-diaminopimeloyl-D-alanyl-D-alanine => H+ + Undecaprenyl-diphospho-N-acetylmuramoyl-(N-acetylglucosamine)-L-ala-D-glu-meso-2,6-diaminopimeloyl-D-ala-D-ala + UDP  (cytosol)

5. Fatty-acid-CoA thioesterase (dodecanoate), EC 3.1.2.2
   Dodecanoyl-CoA (n-C12:0CoA) + H2O => CoA + Dodecanoate (n-C12:0) + H+  (cytosol)

6. Fatty-acid-CoA thioesterase (tetradecanoate), EC 3.1.2.2
   H2O + Tetradecanoyl-CoA (n-C14:0CoA) => CoA + H+ + Tetradecanoate (n-C14:0)  (cytosol)

7. Fatty-acid-CoA thioesterase (tetradecenoate)
   H2O + Tetradecenoyl-CoA (n-C14:1CoA) => CoA + H+ + Tetradecenoate (n-C14:1)  (cytosol)

8. Fatty-acid-CoA thioesterase (hexadecanoate), EC 3.1.2.2, 3.1.2.22
   H2O + Palmitoyl-CoA (n-C16:0CoA) => CoA + H+ + Hexadecanoate (n-C16:0)  (cytosol)

9. Fatty-acid-CoA thioesterase (hexadecenoate)
   H2O + Hexadecenoyl-CoA (n-C16:1CoA) => CoA + H+ + Hexadecenoate (n-C16:1)  (cytosol)

10. Fatty-acid-CoA thioesterase (octadecenoate)
   H2O + Octadecenoyl-CoA (n-C18:1CoA) => CoA + H+ + Octadecenoate (n-C18:1)  (cytosol)

11. Fatty-acid-CoA thioesterase (octanoate)
   H2O + Octanoyl-CoA (n-C8:0CoA) => CoA + H+ + Octanoate (n-C8:0)  (cytosol)

12. UTP-glucose-1-phosphate uridylyltransferase (irreversible), EC 2.7.7.64, 2.7.7.9
   D-Glucose 1-phosphate + H+ + UTP => Diphosphate + UDPglucose  (cytosol)
   Genes: XP_001613783.1 or XP_001614214.1

13. GDP-mannose mannosyl hydrolase
   GDP-D-mannose + H2O => GDP + H+ + D-Mannose  (cytosol)

14. Glutamine-fructose-6-phosphate transaminase, EC 2.6.1.16
   D-Fructose 6-phosphate + L-Glutamine => D-Glucosamine 6-phosphate + L-Glutamate  (cytosol)
   Genes: XP_001608516.1

15. Phosphoglucosamine mutase, EC 5.4.2.10
   D-Glucosamine 1-phosphate <=> D-Glucosamine 6-phosphate  (cytosol)

16. UDP-N-acetylenolpyruvoylglucosamine reductase, EC 1.3.1.98
   H+ + NADPH + UDP-N-acetyl-3-O-(1-carboxyvinyl)-D-glucosamine => NADP+ + UDP-N-acetylmuramate  (cytosol)

17. UDP-N-acetylmuramoyl-L-alanine synthetase, EC 6.3.2.8
   L-Alanine + ATP + UDP-N-acetylmuramate => ADP + H+ + Phosphate + UDP-N-acetylmuramoyl-L-alanine  (cytosol)

18. UDP-N-acetylmuramoyl-L-alanyl-D-glutamate synthetase, EC 6.3.2.9
   ATP + D-Glutamate + UDP-N-acetylmuramoyl-L-alanine => ADP + H+ + Phosphate + UDP-N-acetylmuramoyl-L-alanyl-D-glutamate  (cytosol)

19. UDP-N-acetylmuramoyl-L-alanyl-D-glutamyl-meso-2,6-diaminopimelate synthetase, EC 6.3.2.13
   Meso-2,6-Diaminoheptanedioate + ATP + UDP-N-acetylmuramoyl-L-alanyl-D-glutamate => ADP + H+ + Phosphate + UDP-N-acetylmuramoyl-L-alanyl-D-gamma-glutamyl-meso-2,6-diaminopimelate  (cytosol)

20. Glucosamine-1-phosphate N-acetyltransferase, EC 2.3.1.157, 2.3.1.4
   Acetyl-CoA + D-Glucosamine 1-phosphate => N-Acetyl-D-glucosamine 1-phosphate + CoA + H+  (cytosol)

21. UDP-N-acetylglucosamine diphosphorylase, EC 2.7.7.23
   N-Acetyl-D-glucosamine 1-phosphate + H+ + UTP => Diphosphate + UDP-N-acetyl-D-glucosamine  (cytosol)
   Genes: XP_001613783.1 or XP_001614214.1

22. Undecaprenyl-diphosphatase
   H2O + Undecaprenyl diphosphate => H+ + Phosphate + Undecaprenyl phosphate  (cytosol)

Boundary reactions, extracellular space, leaves the system: Undecaprenyl phosphate.